iUMN146_1321 (pascalaldo/bigg_models_data): Alternate Carbon Metabolism
Organism: an organism or community that the file does not name
172 reactions and 148 genes.

1. arabinose-5-phosphate isomerase (A5PISO), EC 5.3.1.13
   D-Ribulose 5-phosphate <=> D-Arabinose 5-phosphate  (cytosol)
   Genes: UM146_00395 or UM146_03050

2. alpha-amylase (AAMYL)
   1,4-alpha-D-glucan => Maltohexaose  (cytosol)
   Genes: UM146_07545

3. Amylomaltase (maltohexaose) (AMALT4), EC 2.4.1.25
   Maltohexaose + Maltose => Maltoheptaose + D-Glucose  (cytosol)
   Genes: UM146_17140

4. D-glucose O-acetyltransferase (GLCATr), EC 2.3.1.79
   D-Glucose + Acetyl-CoA <=> CoA + 6-Acetyl-D-glucose  (cytosol)
   Genes: UM146_15065

5. xylose isomerase (XYLI2), EC 5.3.1.5
   D-Glucose <=> D-Fructose  (cytosol)
   Genes: UM146_17995

6. hexokinase (D-fructose:ATP) (HEX7), EC 2.7.1.1, 2.7.1.4
   D-Fructose + ATP => D-Fructose 6-phosphate + H+ + ADP  (cytosol)
   Genes: UM146_15385

7. Allulose 6-phosphate epimerase (ALLULPE), EC 5.1.3, 5.1.3.-
   Allulose 6-phosphate <=> D-Fructose 6-phosphate  (cytosol)
   Genes: UM146_20655

8. D-fructose 6-phosphate phosphatase (F6PP)
   D-Fructose 6-phosphate + H2O => Phosphate + D-Fructose  (cytosol)
   Genes: UM146_13540

9. mannitol-1-phosphate 5-dehydrogenase (M1PD), EC 1.1.1.17
   NAD+ + D-Mannitol 1-phosphate <=> D-Fructose 6-phosphate + NADH + H+  (cytosol)
   Genes: UM146_18145

10. mannose-6-phosphate isomerase (MAN6PI), EC 5.3.1.8
   D-Mannose 6-phosphate <=> D-Fructose 6-phosphate  (cytosol)
   Genes: UM146_09090

11. sorbitol-6-phosphate dehydrogenase (SBTPD), EC 1.1.1.140
   NAD+ + D-Sorbitol 6-phosphate <=> D-Fructose 6-phosphate + NADH + H+  (cytosol)
   Genes: UM146_03065

12. Maltodextrin glucosidase (maltoheptaose) (MLTG5), EC 3.2.1.20
   H2O + Maltoheptaose => Maltohexaose + D-Glucose  (cytosol)
   Genes: UM146_15345

13. Maltodextrin glucosidase (maltohexaose) (MLTG4), EC 3.2.1.20
   Maltohexaose + H2O => Maltopentaose + D-Glucose  (cytosol)
   Genes: UM146_15345

14. Amylomaltase (maltopentaose) (AMALT3), EC 2.4.1.25
   Maltopentaose + Maltose => Maltohexaose + D-Glucose  (cytosol)
   Genes: UM146_17140

15. Maltodextrin phosphorylase (maltohexaose) (MLTP2), EC 2.4.1.1
   Phosphate + Maltohexaose <=> Maltopentaose + D-Glucose 1-phosphate  (cytosol)
   Genes: UM146_17145

16. Maltodextrin phosphorylase (maltopentaose) (MLTP1), EC 2.4.1.1
   Phosphate + Maltopentaose <=> Maltotetraose + D-Glucose 1-phosphate  (cytosol)
   Genes: UM146_17145

17. Maltodextrin phosphorylase (maltoheptaose) (MLTP3), EC 2.4.1.1
   Phosphate + Maltoheptaose <=> Maltohexaose + D-Glucose 1-phosphate  (cytosol)
   Genes: UM146_17145

18. phosphoglucomutase (PGMT), EC 5.4.2.2, 5.4.2.5, 5.4.2.8
   D-Glucose 1-phosphate <=> D-Glucose 6-phosphate  (cytosol)
   Genes: UM146_03125 or UM146_14115

19. alpha,alpha-trehalose-phosphate synthase (UDP-forming) (TRE6PS), EC 2.4.1.15
   D-Glucose 6-phosphate + UDPglucose => UDP + H+ + alpha,alpha'-Trehalose 6-phosphate  (cytosol)
   Genes: UM146_07680

20. trehalose-6-phosphate hydrolase (TRE6PH), EC 3.2.1.122, 3.2.1.93
   H2O + alpha,alpha'-Trehalose 6-phosphate => D-Glucose 6-phosphate + D-Glucose  (cytosol)
   Genes: UM146_21460

21. trehalose-phosphatase (TRE6PP), EC 3.1.3.12
   H2O + alpha,alpha'-Trehalose 6-phosphate => Phosphate + Trehalose  (cytosol)
   Genes: UM146_07680

22. alpha,alpha-trehalase (TREH), EC 3.2.1.28
   H2O + Trehalose => 2 D-Glucose  (cytosol)
   Genes: UM146_17750

23. UDPglucose--hexose-1-phosphate uridylyltransferase (UGLT), EC 2.7.7.12
   alpha-D-Galactose 1-phosphate + UDPglucose <=> UDPgalactose + D-Glucose 1-phosphate  (cytosol)
   Genes: UM146_13865

24. UDPglucose 4-epimerase (UDPG4E), EC 5.1.3.2
   UDPglucose <=> UDPgalactose  (cytosol)
   Genes: UM146_13860

25. Amylomaltase (maltotetraose) (AMALT2), EC 2.4.1.25
   Maltotetraose + Maltose => Maltopentaose + D-Glucose  (cytosol)
   Genes: UM146_17140

26. Maltodextrin glucosidase (maltopentaose) (MLTG3), EC 3.2.1.20, 3.2.1.74
   H2O + Maltopentaose => Maltotetraose + D-Glucose  (cytosol)
   Genes: UM146_15345

27. Maltodextrin glucosidase (maltotetraose) (MLTG2)
   H2O + Maltotetraose => D-Glucose + Maltotriose  (cytosol)
   Genes: UM146_15345

28. Amylomaltase (maltotriose) (AMALT1), EC 2.4.1.25
   Maltotriose + Maltose => Maltotetraose + D-Glucose  (cytosol)
   Genes: UM146_17140

29. Maltodextrin glucosidase (maltotriose) (MLTG1), EC 3.2.1.20
   H2O + Maltotriose => D-Glucose + Maltose  (cytosol)
   Genes: UM146_15345

30. maltose O-acetyltransferase (MALTATr), EC 2.3.1.79
   Acetyl-CoA + Maltose <=> Acetyl-maltose + CoA  (cytosol)
   Genes: UM146_15065

31. alpha-amylase (periplasm) (AAMYLpp)
   1,4-alpha-D-glucan => Maltohexaose  (periplasm)
   Genes: UM146_18025

32. Arbutin 6-phosphate glucohydrolase (AB6PGH), EC 3.2.1.86
   Arbutin 6-phosphate + H2O => D-Glucose 6-phosphate + Hydroquinone  (cytosol)
   Genes: UM146_02015

33. acetyl-CoA:acetoacetyl-CoA transferase (ACACCT), EC 2.8.3.8, 2.8.3.9
   Acetoacetate + Acetyl-CoA => Acetate + Acetoacetyl-CoA  (cytosol)
   Genes: UM146_05695 and UM146_05690

34. N-acetylmuramate 6-phosphate hydrolase (ACM6PH), EC 4.2.1.126
   H2O + N-acetylmuramate 6-phosphate => D-Lactate + N-Acetyl-D-glucosamine 6-phosphate  (cytosol)
   Genes: UM146_04490

35. N-acetylglucosamine-6-phosphate deacetylase (AGDC), EC 3.5.1.25
   N-Acetyl-D-glucosamine 6-phosphate + H2O => Acetate + D-Glucosamine 6-phosphate  (cytosol)
   Genes: UM146_14220

36. glucosamine-6-phosphate deaminase (G6PDA), EC 3.5.99.6
   H2O + D-Glucosamine 6-phosphate => D-Fructose 6-phosphate + Ammonium  (cytosol)
   Genes: UM146_14215

37. N-acetylmannosamine 6-phosphate epimerase (AMANAPEr), EC 5.1.3.9
   N-Acetyl-D-mannosamine 6-phosphate <=> N-Acetyl-D-glucosamine 6-phosphate  (cytosol)
   Genes: UM146_00290

38. N-Acetylneuraminate lyase (ACNML), EC 4.1.3.3
   N-Acetylneuraminate => N-Acetyl-D-mannosamine + Pyruvate  (cytosol)
   Genes: UM146_00280

39. N-acetyl-D-mannosamine kinase (AMANK), EC 2.7.1.60
   N-Acetyl-D-mannosamine + ATP => H+ + ADP + N-Acetyl-D-mannosamine 6-phosphate  (cytosol)
   Genes: UM146_00295

40. 2-dehydro-3-deoxy-6-phosphogalactonate aldolase (DDPGALA), EC 4.1.2.21, 4.1.2.55
   2-Dehydro-3-deoxy-D-galactonate 6-phosphate <=> Glyceraldehyde 3-phosphate + Pyruvate  (cytosol)
   Genes: UM146_18655

41. Tagatose-bisphosphate aldolase (TGBPA), EC 4.1.2.40
   D-Tagatose 1,6-biphosphate <=> Glyceraldehyde 3-phosphate + Dihydroxyacetone phosphate  (cytosol)
   Genes: (UM146_00700 and UM146_00665) or (UM146_06315 and UM146_06310)

42. L-fuculose 1-phosphate aldolase (FCLPA), EC 4.1.2.17
   L-Fuculose 1-phosphate <=> Dihydroxyacetone phosphate + L-Lactaldehyde  (cytosol)
   Genes: UM146_02875 or UM146_02565

43. glycerol-3-phosphate dehydrogenase (NADP) (G3PD2), EC 1.1.1.94
   NADP+ + Glycerol 3-phosphate <=> Dihydroxyacetone phosphate + H+ + NADPH  (cytosol)
   Genes: UM146_18205

44. Rhamnulose-1-phosphate aldolase (RMPA), EC 4.1.2.19
   L-Rhamnulose 1-phosphate <=> L-Lactaldehyde + Dihydroxyacetone phosphate  (cytosol)
   Genes: UM146_19735

45. lactaldehyde dehydrogenase (LCADi), EC 1.2.1.22
   H2O + NAD+ + L-Lactaldehyde => L-Lactate + NADH + 2 H+  (cytosol)
   Genes: UM146_09930

46. lacaldehyde reductase (S-propane-1,2-diol forming) (LCARS), EC 1.1.1.77
   NADH + H+ + L-Lactaldehyde <=> NAD+ + (S)-Propane-1,2-diol  (cytosol)
   Genes: UM146_02570

47. methylisocitrate lyase (MCITL2), EC 4.1.3.30
   methylisocitrate <=> Succinate + Pyruvate  (cytosol)
   Genes: UM146_15625

48. Propanoyl-CoA: succinate CoA-transferase (PPCSCT), EC 2.8.3.1
   Propanoyl-CoA + Succinate => Propionate (n-C3:0) + Succinyl-CoA  (cytosol)
   Genes: UM146_01945

49. acetate-CoA ligase (ADP-forming) (ACCOAL), EC 6.2.1.13
   CoA + Propionate (n-C3:0) + ATP => Phosphate + Propanoyl-CoA + ADP  (cytosol)
   Genes: UM146_20540

50. 2-methylcitrate synthase (MCITS), EC 2.3.3.5
   Propanoyl-CoA + Oxaloacetate + H2O => 2-Methylcitrate + CoA + H+  (cytosol)
   Genes: UM146_15620

51. 2-methylcitrate dehydratase (MCITD), EC 4.2.1.79
   2-Methylcitrate => cis-2-Methylaconitate + H2O  (cytosol)
   Genes: UM146_15615

52. 2-methylisocitrate dehydratase (MICITDr), EC 4.2.1.99
   cis-2-Methylaconitate + H2O <=> methylisocitrate  (cytosol)
   Genes: UM146_23395

53. Phosphate acetyltransferase (PTA2), EC 2.3.1.222, 2.3.1.8
   Phosphate + Propanoyl-CoA => CoA + Propanoyl phosphate  (cytosol)
   Genes: UM146_05325

54. Propionate kinase (PPAKr), EC 2.7.2.15
   ADP + Propanoyl phosphate <=> Propionate (n-C3:0) + ATP  (cytosol)
   Genes: UM146_00755

55. Methylmalonyl-CoA mutase (MMM)
   Succinyl-CoA => (S)-Methylmalonyl-CoA  (cytosol)
   Genes: UM146_01945

56. Methylmalonyl CoA mutase (MMM2), EC 5.4.99.2
   Succinyl-CoA => R Methylmalonyl CoA  (cytosol)
   Genes: UM146_01945

57. adenosine hydrolase (ADNUC), EC 3.2.2.1, 3.2.2.7, 3.2.2.8
   Adenosine + H2O => D-Ribose + Adenine  (cytosol)
   Genes: UM146_22920

58. ribokinase (RBK), EC 2.7.1.15
   D-Ribose + ATP => H+ + alpha-D-Ribose 5-phosphate + ADP  (cytosol)
   Genes: UM146_18950

59. phosphopentomutase (PPM), EC 5.4.2, 5.4.2.2, 5.4.2.7
   alpha-D-Ribose 1-phosphate <=> alpha-D-Ribose 5-phosphate  (cytosol)
   Genes: UM146_16955 or UM146_22675

60. ribose 5-phosphate phosphatase (R5PP)
   H2O + alpha-D-Ribose 5-phosphate => Phosphate + D-Ribose  (cytosol)
   Genes: UM146_13540

61. alcohol dehydrogenase (glycerol) (ALCD19), EC 1.1.1.21, 1.1.1.72
   NADH + D-Glyceraldehyde + H+ <=> Glycerol + NAD+  (cytosol)
   Genes: UM146_15565

62. Glycerol dehydrogenase (GLYCDx), EC 1.1.1.6
   Glycerol + NAD+ => Dihydroxyacetone + NADH + H+  (cytosol)
   Genes: UM146_19985

63. Dihydroxyacetone phosphotransferase (DHAPT), EC 2.7.1.121
   Dihydroxyacetone + Phosphoenolpyruvate => Pyruvate + Dihydroxyacetone phosphate  (cytosol)
   Genes: UM146_11060 and UM146_11065 and UM146_11070 and UM146_04545 and UM146_04540

64. glycerol kinase (GLYK), EC 2.7.1.30
   Glycerol + ATP => Glycerol 3-phosphate + H+ + ADP  (cytosol)
   Genes: UM146_19860

65. glycerol-3-phosphatase (G3PT), EC 3.1.3.2, 3.1.3.21
   H2O + Glycerol 3-phosphate => Phosphate + Glycerol  (cytosol)
   Genes: UM146_13540

66. aldehyde dehydrogenase (propanal, NADP) (ALDD3y)
   H2O + NADP+ + Propanal => 2 H+ + Propionate (n-C3:0) + NADPH  (cytosol)
   Genes: UM146_18100

67. aldehyde dehydrogenase (butanal, NAD) (ALDD4)
   H2O + NAD+ + Butanal => Butyrate (n-C4:0) + NADH + 2 H+  (cytosol)

68. Acetyl-CoA:butyrate-CoA transferase (BUTCT), EC 2.8.3.8
   Butyrate (n-C4:0) + Acetyl-CoA => Acetate + Butanoyl-CoA  (cytosol)
   Genes: UM146_05695 and UM146_05690

69. Allose kinase (ALLK), EC 2.7.1.55
   D-Allose + ATP => D-Allose 6-phosphate + H+ + ADP  (cytosol)
   Genes: UM146_20650

70. Allose 6-phosphate isomerase (ALLPI), EC 5.3.1.6
   D-Allose 6-phosphate <=> Allulose 6-phosphate  (cytosol)
   Genes: UM146_20685

71. allantoate amidohydrolase (ALLTAMH), EC 3.5.3.9
   2 H+ + Allantoate + 2 H2O => 2 Ammonium + (-)-Ureidoglycolate + CO2  (cytosol)
   Genes: UM146_14780

72. ureidoglycolate dehydrogenase (URDGLYCD), EC 1.1.1.154, 1.1.1.350
   NAD+ + (-)-Ureidoglycolate => Oxalureate + NADH + H+  (cytosol)
   Genes: UM146_14775

73. altronate hydrolase (ALTRH), EC 4.2.1.7
   D-Altronate => H2O + 2-Dehydro-3-deoxy-D-gluconate  (cytosol)
   Genes: UM146_00860

74. 2-dehydro-3-deoxygluconokinase (DDGLK), EC 2.7.1.178, 2.7.1.45
   2-Dehydro-3-deoxy-D-gluconate + ATP => 2-Dehydro-3-deoxy-D-gluconate 6-phosphate + H+ + ADP  (cytosol)
   Genes: UM146_17785

75. L-arabinose isomerase (ARAI), EC 5.3.1.4, 5.3.1.5
   L-Arabinose <=> L-Ribulose  (cytosol)
   Genes: UM146_23095

76. L-ribulokinase (L-ribulose) (RBK_L1), EC 2.7.1.16
   L-Ribulose + ATP => L-Ribulose 5-phosphate + H+ + ADP  (cytosol)
   Genes: UM146_23100

77. L-ribulose-phosphate 4-epimerase (RBP4E), EC 5.1.3.4
   L-Ribulose 5-phosphate <=> D-Xylulose 5-phosphate  (cytosol)
   Genes: UM146_21230 or UM146_18095 or UM146_23090

78. L-ascorbate 6-phosphate lactonase (ASCBPL), EC 3.1.1, 3.1.1.-
   H2O + L-ascorbate-6-phosphate => H+ + 3-keto-L-gulonate-6-phosphate  (cytosol)
   Genes: UM146_21200

79. 3-keto-L-gulonate 6-phosphate decarboxylase (KG6PDC), EC 4.1.1.85
   H+ + 3-keto-L-gulonate-6-phosphate => CO2 + L-Xylulose 5-phosphate  (cytosol)
   Genes: UM146_21220 or UM146_18085

80. L-xylulose 5-phosphate 3-epimerase (X5PL3E), EC 5.-.-.-, 5.1.3.22
   L-Xylulose 5-phosphate => L-Ribulose 5-phosphate  (cytosol)
   Genes: UM146_21225

81. Cytidine hydrolase (CYTDH), EC 3.2.2.3, 3.2.2.8
   H2O + Cytidine => Cytosine + D-Ribose  (cytosol)
   Genes: UM146_05985 or UM146_14295 or UM146_22920

82. 2,3-diaminopropionate amonnia lyase (DAPAL), EC 4.3.1.15
   H2O + 2,3-diaminopropionate => 2 Ammonium + Pyruvate  (cytosol)
   Genes: UM146_02165

83. diacetylchitobiose-6-phosphate hydrolase (DC6PH)
   H2O + diacetylchitobiose-6-phosphate => N-Acetyl-D-glucosamine 6-phosphate + N-Acetyl-D-glucosamine  (cytosol)
   Genes: UM146_08480

84. dihydropteridine reductase (DHPTDNR), EC 1.5.1.34
   6,7-Dihydropteridine + 3 H+ + NADPH <=> NADP+ + 5,6,7,8-tetrahydropteridine  (cytosol)
   Genes: UM146_14625 Closed in the default model.

85. dihydropteridine reductase (NADH) (DHPTDNRN), EC 1.5.1.34
   6,7-Dihydropteridine + NADH + 3 H+ <=> NAD+ + 5,6,7,8-tetrahydropteridine  (cytosol)
   Genes: UM146_14625 Closed in the default model.

86. 2,5-diketo-D-gluconate reductase (DKGLCNR1)
   2,5-diketo-D-gluconate + H+ + NADPH => NADP+ + 2-Dehydro-L-gulonate  (cytosol)
   Genes: UM146_16295 or UM146_01310

87. 2-Dehydro-L-gulonate reductase to gluconate (NADH) (2DGULRGx)
   2-Dehydro-L-gulonate + NADH + H+ => NAD+ + D-Gluconate  (cytosol)
   Genes: UM146_17935

88. 5-dehydro-D-gluconate reductase (5DGLCNR), EC 1.1.1, 1.1.1.69
   5-Dehydro-D-gluconate + H+ + NADPH <=> NADP+ + D-Gluconate  (cytosol)
   Genes: UM146_21590

89. gluconokinase (GNK), EC 2.7.1.12
   D-Gluconate + ATP => H+ + ADP + 6-Phospho-D-gluconate  (cytosol)
   Genes: UM146_21600 or UM146_17285

90. 2-Dehydro-L-gulonate reductase to gluconate (NADPH) (2DGULRGy)
   2-Dehydro-L-gulonate + H+ + NADPH => NADP+ + D-Gluconate  (cytosol)
   Genes: UM146_17935

91. 2-dehydro-L-gulonate reductase (NADH) (2DGULRx)
   2-Dehydro-L-gulonate + NADH + H+ => NAD+ + L-Idonate  (cytosol)
   Genes: UM146_17935

92. L-idonate 5-dehydrogenase (IDOND), EC 1.1.1.264, 1.1.1.366
   H+ + 5-Dehydro-D-gluconate + NADH <=> NAD+ + L-Idonate  (cytosol)
   Genes: UM146_21595

93. 2-dehydro-L-gulonate reductase (NADPH) (2DGULRy)
   2-Dehydro-L-gulonate + H+ + NADPH => NADP+ + L-Idonate  (cytosol)
   Genes: UM146_17935

94. 2,5-diketo-D-gluconate reductase (NADH) (DKGLCNR2x)
   NADH + 2,5-diketo-D-gluconate + H+ => NAD+ + 5-Dehydro-D-gluconate  (cytosol)
   Genes: UM146_17935

95. L-indonate 5-dehydrogenase (NADP) (IDOND2), EC 1.1.1.264
   H+ + 5-Dehydro-D-gluconate + NADPH => L-Idonate + NADP+  (cytosol)
   Genes: UM146_21595

96. 2,5-diketo-D-gluconate reductase (NADPH) (DKGLCNR2y), EC 1.1.1, 1.1.1.215
   2,5-diketo-D-gluconate + H+ + NADPH => NADP+ + 5-Dehydro-D-gluconate  (cytosol)
   Genes: UM146_17935

97. 2,3 dioxo-L-gulonate reductase (DOGULNR), EC 1.1.1.130
   NADH + H+ + 2,3-Dioxo-L-gulonate => 3-Dehydro-L-gulonate + NAD+  (cytosol)
   Genes: UM146_18045

98. 3-keto-L-gulonate kinase (3KGK), EC 2.7.1.53
   3-Dehydro-L-gulonate + ATP => H+ + 3-keto-L-gulonate-6-phosphate + ADP  (cytosol)
   Genes: UM146_18080

99. D(-)-tartrate dehydratase (DTARTD), EC 4.2.1.81
   D-tartrate => Oxaloacetate + H2O  (cytosol)
   Genes: UM146_09095

100. L-fucose isomerase (FCI), EC 5.3.1.3
   L-Fucose <=> L-fuculose  (cytosol)
   Genes: UM146_02555

101. L-fuculokinase (FCLK), EC 2.7.1.51
   L-fuculose + ATP => H+ + L-Fuculose 1-phosphate + ADP  (cytosol)
   Genes: UM146_02550

102. fructose-1-phosphate kinase (FRUK), EC 2.7.1.56
   D-Fructose 1-phosphate + ATP => D-Fructose 1,6-bisphosphate + H+ + ADP  (cytosol)
   Genes: UM146_05955

103. glycerol-2-phosphate phosphatase (G2PP), EC 3.1.3.19
   Glycerol 2-phosphate + H2O => Phosphate + Glycerol  (cytosol)
   Genes: UM146_04035

104. glycerol 2-phosphate phosphatase (periplasmic) (G2PPpp), EC 3.1.3.19
   Glycerol 2-phosphate + H2O => Phosphate + Glycerol  (periplasm)
   Genes: UM146_20460

105. galactarate dehydratase (GALCTD), EC 4.2.1.42
   D-Galactarate => 5-Dehydro-4-deoxy-D-glucarate + H2O  (cytosol)
   Genes: UM146_00710

106. 5-dehydro-4-deoxyglucarate aldolase (GLCRAL), EC 4.1.2.20
   5-Dehydro-4-deoxy-D-glucarate => 2-Hydroxy-3-oxopropanoate + Pyruvate  (cytosol)
   Genes: UM146_00720

107. hydroxypyruvate isomerase (HPYRI), EC 5.3.1.22
   Hydroxypyruvate <=> 2-Hydroxy-3-oxopropanoate  (cytosol)
   Genes: UM146_14815

108. tartronate semialdehyde reductase (TRSARr), EC 1.1.1, 1.1.1.60
   2-Hydroxy-3-oxopropanoate + H+ + NADH <=> NAD+ + (R)-Glycerate  (cytosol)
   Genes: UM146_14810 or UM146_00725

109. L-galactonate oxidoreductase (GALCTLO), EC 1.1.1.
   NAD+ + L-Galactonate => D-Tagaturonate + NADH + H+  (cytosol)
   Genes: UM146_22545

110. glucuronate isomerase (D-galacturonate) (GUI2), EC 5.3.1.12
   D-Galacturonate <=> D-Tagaturonate  (cytosol)
   Genes: UM146_00855

111. tagaturonate reductase (TAGURr), EC 1.1.1.58
   D-Altronate + NAD+ <=> D-Tagaturonate + NADH + H+  (cytosol)
   Genes: UM146_09410

112. galactonate dehydratase (GALCTND), EC 4.2.1.140, 4.2.1.6
   D-Galactonate => 2-Dehydro-3-deoxy-D-galactonate + H2O  (cytosol)
   Genes: UM146_18650

113. 2-dehydro-3-deoxygalactonokinase (DDGALK), EC 2.7.1.178, 2.7.1.58
   2-Dehydro-3-deoxy-D-galactonate + ATP => 2-Dehydro-3-deoxy-D-galactonate 6-phosphate + H+ + ADP  (cytosol)
   Genes: UM146_18660

114. aldose-1-epimerase (GALM2pp), EC 5.1.3.3
   beta D-Galactose => D-Galactose  (periplasm)
   Genes: UM146_13875

115. a-galactosidase (melibiose) (GALS3), EC 3.2.1.22
   H2O + Melibiose => D-Galactose + D-Glucose  (cytosol)
   Genes: UM146_20835

116. galactokinase (GALKr), EC 2.7.1.6
   D-Galactose + ATP <=> alpha-D-Galactose 1-phosphate + H+ + ADP  (cytosol)
   Genes: UM146_06570 or UM146_13870

117. glucarate dehydratase (GLCRD), EC 4.2.1.40
   D-Glucarate => H2O + 5-Dehydro-4-deoxy-D-glucarate  (cytosol)
   Genes: UM146_02630 or UM146_02635

118. Galactitol-1-phosphate dehydrogenase (GLTPD), EC 1.1.1.251, 1.1.1.
   Galactitol 1-phosphate + NAD+ <=> NADH + D-Tagatose 6-phosphate + H+  (cytosol)
   Genes: UM146_06335

119. Phosphofructokinase (PFK_2), EC 2.7.1.11, 2.7.1.144, 2.7.1.56
   D-Tagatose 6-phosphate + ATP => D-Tagatose 1,6-biphosphate + H+ + ADP  (cytosol)
   Genes: UM146_19810

120. glucuronate isomerase (D-glucuronate) (GUI1), EC 5.3.1.12
   D-Glucuronate <=> D-Fructuronate  (cytosol)
   Genes: UM146_00855

121. Mannonate oxidoreductase (MANAO), EC 1.1.1.57
   NAD+ + D-Mannonate <=> NADH + H+ + D-Fructuronate  (cytosol)
   Genes: UM146_22300

122. Hydroxypyruvate reductase (NADH) (HPYRRx), EC 1.1.1.26, 1.1.1.29, 1.1.1.81
   Hydroxypyruvate + NADH + H+ => NAD+ + (R)-Glycerate  (cytosol)
   Genes: UM146_12160 or UM146_17935

123. Hydroxypyruvate reductase (NADPH) (HPYRRy), EC 1.1.1, 1.1.1.79, 1.1.1.81
   Hydroxypyruvate + H+ + NADPH => NADP+ + (R)-Glycerate  (cytosol)
   Genes: UM146_12160 or UM146_17935

124. Acetyl-CoA:hexanoate-CoA transferase (HXCT), EC 2.8.3.8
   Hexanoate (n-C6:0) + Acetyl-CoA => Acetate + Hexanoyl-CoA (n-C6:0CoA)  (cytosol)
   Genes: UM146_05695 and UM146_05690

125. b-galactosidase (LACZ), EC 3.2.1.108, 3.2.1.23
   H2O + Lactose => D-Galactose + D-Glucose  (cytosol)
   Genes: UM146_15585

126. b-galactosidase (LACZpp), EC 3.2.1.108, 3.2.1.23
   Lactose + H2O => D-Glucose + D-Galactose  (periplasm)
   Genes: UM146_06125

127. Lyxose isomerase (LYXI), EC 5.3.1.-
   L-Lyxose => L-Xylulose  (cytosol)
   Genes: UM146_19740

128. L-xylulokinase (XYLK2), EC 2.7.1.53
   L-Xylulose + ATP => H+ + ADP + L-Xylulose 5-phosphate  (cytosol)
   Genes: UM146_23100 or UM146_18080

129. malate decarboxylating oxidoreductase (decarboxylating) (MALDDH), EC 1.1.1.83
   NAD+ + D-Malate => NADH + Pyruvate + CO2  (cytosol)
   Genes: dmlA

130. D-mannonate hydrolyase (MNNH), EC 4.2.1.8
   D-Mannonate => H2O + 2-Dehydro-3-deoxy-D-gluconate  (cytosol)
   Genes: UM146_22295

131. 2-Oxobutanoate formate lyase (OBTFL), EC 2.3.1, 2.3.1.54
   CoA + 2-Oxobutanoate => Propanoyl-CoA + Formate  (cytosol)
   Genes: ((UM146_13040 and UM146_00760) and UM146_03820) or (UM146_13040 and UM146_00760)

132. Formyl-CoA Transferase (FORCT), EC 2.8.3.16
   Oxalate + Formyl-CoA <=> Formate + Oxalyl-CoA  (cytosol)
   Genes: UM146_04730

133. Oxalyl-CoA decarboxylase (OXCDC), EC 4.1.1.8
   Oxalyl-CoA + H+ => Formyl-CoA + CO2  (cytosol)
   Genes: UM146_04735

134. Phosphoglycolate phosphatase (PGLYCP), EC 3.1.3.18
   H2O + 2-Phosphoglycolate => Phosphate + Glycolate  (cytosol)
   Genes: UM146_16980

135. Glycolate oxidase (GLYCTO2)
   Glycolate + Ubiquinone-8 => Glyoxylate + Ubiquinol-8  (cytosol)
   Genes: UM146_01500 and UM146_01510 and UM146_01505

136. Glycolate oxidase (GLYCTO3)
   Glycolate + Menaquinone 8 => Glyoxylate + Menaquinol 8  (cytosol)
   Genes: UM146_01500 and UM146_01510 and UM146_01505

137. Glycolate oxidase (GLYCTO4)
   Glycolate + 2-Demethylmenaquinone 8 => Glyoxylate + 2-Demethylmenaquinol 8  (cytosol)
   Genes: UM146_01500 and UM146_01510 and UM146_01505

138. Phytase (periplasm) (PHYTSpp)
   myo-Inositol hexakisphosphate + 6 H2O => 6 Phosphate + myo-Inositol  (periplasm)
   Genes: UM146_12675

139. phosphomannomutase (PMANM), EC 5.4.2.8
   D-Mannose 1-phosphate <=> D-Mannose 6-phosphate  (cytosol)
   Genes: UM146_06555

140. mannose 6-phosphate phosphatase (MN6PP)
   H2O + D-Mannose 6-phosphate => Phosphate + D-Mannose  (cytosol)
   Genes: UM146_13540

141. hexokinase (D-mannose:ATP) (HEX4), EC 2.7.1.1, 2.7.1.7
   D-Mannose + ATP => H+ + D-Mannose 6-phosphate + ADP  (cytosol)

142. phosphopentomutase 2 (deoxyribose) (PPM2), EC 5.4.2.7
   2-Deoxy-D-ribose 1-phosphate <=> 2-Deoxy-D-ribose 5-phosphate  (cytosol)
   Genes: UM146_22675

143. deoxyribose-phosphate aldolase (DRPA), EC 4.1.2.4
   2-Deoxy-D-ribose 5-phosphate => Glyceraldehyde 3-phosphate + Acetaldehyde  (cytosol)
   Genes: UM146_22665

144. aldehyde dehydrogenase (acetaldehyde, NADP) (ALDD2y), EC 1.2.1.-, 1.2.1.4, 1.2.1.5
   NADP+ + H2O + Acetaldehyde => Acetate + 2 H+ + NADPH  (cytosol)
   Genes: UM146_18100

145. ribose 1-phosphokinase (R1PK)
   alpha-D-Ribose 1-phosphate + ATP => D-Ribose 1,5-bisphosphate + H+ + ADP  (cytosol)

146. ribose-1,5-bisphosphokinase (R15BPK), EC 2.7.4.23
   D-Ribose 1,5-bisphosphate + ATP => 5-Phospho-alpha-D-ribose 1-diphosphate + ADP  (cytosol)
   Genes: UM146_20705

147. ribose 5-phosphate phosphatase (R5PPpp)
   H2O + alpha-D-Ribose 5-phosphate => Phosphate + D-Ribose  (periplasm)
   Genes: UM146_20460

148. L-rhamnose isomerase (RMI), EC 5.3.1.14
   L-Rhamnose <=> L-Rhamnulose  (cytosol)
   Genes: UM146_19740

149. rhamnulokinase (RMK), EC 2.7.1.5
   L-Rhamnulose + ATP => L-Rhamnulose 1-phosphate + H+ + ADP  (cytosol)
   Genes: UM146_19745

150. L(+)-tartrate dehydratase (TARTD), EC 4.2.1.32
   L-tartrate => Oxaloacetate + H2O  (cytosol)
   Genes: UM146_00995 and UM146_00990

151. Taurine dioxygenase (TAUDO), EC 1.14.11.17
   O2 + 2-Oxoglutarate + Taurine => Sulfite + Aminoacetaldehyde + Succinate + H+ + CO2  (cytosol)
   Genes: UM146_15520

152. alpha,alpha-trehalase (periplasm) (TREHpp), EC 3.2.1.28
   Trehalose + H2O => 2 D-Glucose  (periplasm)
   Genes: UM146_11075

153. UDP-N-acetyl-D-galactosamine pyrophosphohydrolase (periplasm) (UACGALPpp), EC 3.6.1.45
   H2O + UDP-N-acetyl-D-galactosamine => UMP + N-Acetyl-D-galactosamine 1-phosphate + 2 H+  (periplasm)
   Genes: UM146_14960

154. N-acetyl-D-galactosamine 1-phosphatase (periplasm) (ACGAL1PPpp), EC 3.1.3.10
   H2O + N-Acetyl-D-galactosamine 1-phosphate => Phosphate + N-Acetyl-D-galactosamine  (periplasm)

155. UDP-N-acetyl-D-glucosamine pyrophosphohydrolase (periplasm) (UACGAMPpp), EC 3.6.1.45
   UDP-N-acetyl-D-glucosamine + H2O => N-Acetyl-D-glucosamine 1-phosphate + 2 H+ + UMP  (periplasm)
   Genes: UM146_14960

156. N-acetyl-D-glucosamine 1-phosphatase (periplasm) (ACGAM1PPpp), EC 3.1.3.10
   H2O + N-Acetyl-D-glucosamine 1-phosphate => Phosphate + N-Acetyl-D-glucosamine  (periplasm)

157. UDPgalactose pyrophosphohydrolase (UDPGALPpp), EC 3.6.1.45
   H2O + UDPgalactose => UMP + alpha-D-Galactose 1-phosphate + 2 H+  (periplasm)
   Genes: UM146_14960

158. D-galactose 1-phosphatase (GAL1PPpp), EC 3.1.3.94
   alpha-D-Galactose 1-phosphate + H2O => D-Galactose + Phosphate  (periplasm)
   Genes: UM146_12605

159. UDPglucose pyrophosphohydrolase (UDPGPpp), EC 3.6.1.45, 3.6.1.8, 3.6.1.9
   UDPglucose + H2O => D-Glucose 1-phosphate + UMP + 2 H+  (periplasm)
   Genes: UM146_14960

160. UDP-D-glucuronate pyrophosphohydrolase (periplasm) (UGLCURPpp)
   H2O + UDP-D-glucuronate => UMP + D-Glucuronate 1-phosphate + 2 H+  (periplasm)
   Genes: UM146_14960

161. Glucuronate 1-phosphate phosphatase (periplasm) (GUR1PPpp)
   D-Glucuronate 1-phosphate + H2O => Phosphate + D-Glucuronate  (periplasm)

162. Uridine hydrolase (URIH), EC 3.2.2.3
   H2O + Uridine => D-Ribose + Uracil  (cytosol)
   Genes: UM146_05985 or UM146_14295 or UM146_22920

163. xylose isomerase (XYLI1), EC 5.3.1.5
   D-Xylose <=> D-Xylulose  (cytosol)
   Genes: UM146_17995

164. xylulokinase (XYLK), EC 2.7.1.17
   D-Xylulose + ATP => D-Xylulose 5-phosphate + H+ + ADP  (cytosol)
   Genes: UM146_23100 or UM146_17990

165. D Tagatose 1 phosphate kinase (TAG1PK)
   D-Tagatose-1-phosphate + ATP => D-Tagatose 1,6-biphosphate + H+ + ADP  (cytosol)
   Genes: UM146_08530

166. Arginine deiminase (ARGD)
   L-Arginine + H2O => Ammonium + L-Citrulline  (cytosol)
   Genes: UM146_21520

167. chitobiose-6-phosphate hydrolase (CHITPH)
   chitobiose-6-phosphate + H2O => N-Acetyl-D-glucosamine 6-phosphate + N-Acetyl-D-glucosamine  (cytosol)
   Genes: UM146_08480 Closed in the default model.

168. Salicin hydrolase (SALCNH), EC 3.2.1.21
   H2O + Salicin => 2 Hydroxymethyl phenol + D-Glucose  (cytosol)
   Genes: UM146_09355

169. cellobiose hydrolase (CLB6PH), EC 3.2.1.86
   Cellobiose 6 phosphate => D-Glucose 6-phosphate + D-Glucose  (cytosol)
   Genes: UM146_09355

170. cellobiose hydrolase (CLBH), EC 3.2.1.21, 3.2.1.74
   Cellobiose => 2 D-Glucose  (cytosol)
   Genes: UM146_09355

171. L-fucose isomerase (ARABDI), EC 5.3.1.3
   D-Arabinose <=> D-Ribulose  (cytosol)
   Genes: UM146_02555

172. Galactosamine-6-phosphate isomerase (ACGAL6PI)
   N Acetyl D galactosamine 6 phosphate => D-Tagatose 6-phosphate  (cytosol)
   Genes: UM146_00645

Genes: UM146_17935, UM146_18080, UM146_21590, UM146_00395, UM146_03050, UM146_07545, UM146_18025, UM146_02015, UM146_05695, UM146_05690, UM146_20540, UM146_04490, UM146_00280, UM146_22920, UM146_14220, UM146_15565, UM146_18100, UM146_20650, UM146_20685, UM146_14780, UM146_20655, UM146_00860, UM146_17140, UM146_00290, UM146_00295, UM146_23095, UM146_21200, UM146_05985, UM146_14295, UM146_02165, UM146_08480, UM146_18660, UM146_17785, UM146_18655, UM146_11060, UM146_11065, UM146_11070, UM146_04545, UM146_04540, UM146_14625, UM146_16295, UM146_01310, UM146_18045, UM146_22665, UM146_09095, UM146_13540, UM146_02555, UM146_02550, UM146_02875, UM146_02565, UM146_04730, UM146_05955, UM146_04035, UM146_20460, UM146_18205, UM146_14215, UM146_12605, UM146_00710, UM146_22545, UM146_18650, UM146_06570, UM146_13870, UM146_13875, UM146_20835, UM146_15065, UM146_00720, UM146_02630, UM146_02635, UM146_06335, UM146_19985, UM146_01500, UM146_01510, UM146_01505, UM146_19860, UM146_21600, UM146_17285, UM146_00855, UM146_15385, UM146_14815, UM146_12160, UM146_21595, UM146_21220, UM146_18085, UM146_15585, UM146_06125, UM146_09930, UM146_02570, UM146_19740, UM146_18145, dmlA, UM146_09090, UM146_22300, UM146_15615, UM146_15625, UM146_15620, UM146_23395, UM146_15345, UM146_17145, UM146_01945, UM146_22295, UM146_13040, UM146_00760, UM146_03820, UM146_04735, UM146_19810, UM146_16980, UM146_03125, UM146_14115, UM146_12675, UM146_06555, UM146_00755, UM146_16955, UM146_22675, UM146_05325, UM146_20705, UM146_18950, UM146_23100, UM146_21230, UM146_18095, UM146_23090, UM146_19745, UM146_19735, UM146_03065, UM146_09410, UM146_00995, UM146_00990, UM146_15520, UM146_00700, UM146_00665, UM146_06315, UM146_06310, UM146_21460, UM146_07680, UM146_17750, UM146_11075, UM146_14810, UM146_00725, UM146_14960, UM146_13860, UM146_13865, UM146_14775, UM146_21225, UM146_17995, UM146_17990, UM146_08530, UM146_21520, UM146_09355, UM146_00645